A KEGG organism pathway
Organism: Paracoccus liaowanqingii (Prokaryotes > Bacteria > Alphaproteobacteria > Paracoccus)
The steps and any description are KEGG's general ones. This genome's genes are matched to them by orthology.
Only part of this genome's gene assignments is listed here.

## Reaction sequence 1 (genes listed for only part of it)
Step 1: Catechol => cis,cis-Muconate. Reaction R00817.
Step 2: cis,cis-Muconate <=> (S)-5-Oxo-2,5-dihydrofuran-2-acetate (R06989, EC 5.5.1.1). Catalysed by muconate cycloisomerase: E4191_03940.
Step 3: (S)-5-Oxo-2,5-dihydrofuran-2-acetate => 2-Oxo-2,3-dihydrofuran-5-acetate. Reaction R06990.
Step 4: 2-Oxo-2,3-dihydrofuran-5-acetate => 3-Oxoadipate. 2-Oxo-2,3-dihydrofuran-5-acetate + H2O <=> 3-Oxoadipate (R02991, EC 3.1.1.24). Catalysed by 3-oxoadipate enol-lactonase: pcaD (E4191_19200), E4191_23160.

## Further reactions
- 2-Hydroxy-2,4-pentadienoate => 4-Hydroxy-2-oxopentanoate. 2-Hydroxy-2,4-pentadienoate + H2O <=> 4-Hydroxy-2-oxopentanoate (R02601, EC 4.2.1.80). Catalysed by 2-keto-4-pentenoate hydratase: E4191_10620, E4191_21810.
- trans-Cinnamate => cis-3-(3-Carboxyethenyl)-3,5-cyclohexadiene-1,2-diol. trans-Cinnamate + Oxygen + NADH + H+ <=> cis-3-(3-Carboxyethenyl)-3,5-cyclohexadiene-1,2-diol + NAD+ (R06783, EC 1.14.12.19). Catalysed by 3-phenylpropionate/trans-cinnamate dioxygenase ferredoxin reductase component: E4191_02335, E4191_19255.
- Benzoate => (1R,6S)-1,6-Dihydroxycyclohexa-2,4-diene-1-carboxylate. Benzoate + NADH + H+ + Oxygen <=> (1R,6S)-1,6-Dihydroxycyclohexa-2,4-diene-1-carboxylate + NAD+ (R05621, EC 1.14.12.10). Catalysed by benzoate/toluate 1,2-dioxygenase subunit alpha: benA (E4191_03935); benzoate/toluate 1,2-dioxygenase subunit beta: benB (E4191_03930).
- Toluate => cis-1,2-Dihydroxy-4-methylcyclohexa-3,5-diene-1-carboxylate. Toluate + Oxygen + NADH + H+ <=> cis-1,2-Dihydroxy-4-methylcyclohexa-3,5-diene-1-carboxylate + NAD+ (R05290, EC 1.14.12.-). Catalysed by benzoate/toluate 1,2-dioxygenase subunit alpha: benA; benzoate/toluate 1,2-dioxygenase subunit beta: benB.
- o-Toluate => 1,2-Dihydroxy-6-methylcyclohexa-3,5-dienecarboxylate. o-Toluate + Oxygen + NADH + H+ <=> 1,2-Dihydroxy-6-methylcyclohexa-3,5-dienecarboxylate + NAD+ (R05428, EC 1.14.12.-). Catalysed by benzoate/toluate 1,2-dioxygenase subunit alpha: benA; benzoate/toluate 1,2-dioxygenase subunit beta: benB.
- m-Methylbenzoate => 1,6-Dihydroxy-5-methylcyclohexa-2,4-dienecarboxylate. m-Methylbenzoate + NADH + Oxygen + H+ <=> 1,6-Dihydroxy-5-methylcyclohexa-2,4-dienecarboxylate + NAD+ (R05665, EC 1.14.12.-). Catalysed by benzoate/toluate 1,2-dioxygenase subunit alpha: benA; benzoate/toluate 1,2-dioxygenase subunit beta: benB.
- 3-Methyl-cis,cis-hexadienedioate <=> 3-Methylmuconolactone (R09229, EC 5.5.1.1). Catalysed by muconate cycloisomerase: E4191_03940.
- Toluate => cis-1,2-Dihydroxy-4-methylcyclohexa-3,5-diene-1-carboxylate. Toluate + Oxygen + NADPH + H+ <=> cis-1,2-Dihydroxy-4-methylcyclohexa-3,5-diene-1-carboxylate + NADP+ (R05291, EC 1.14.12.-). Catalysed by benzoate/toluate 1,2-dioxygenase subunit alpha: benA; benzoate/toluate 1,2-dioxygenase subunit beta: benB.
- 3,4-Dihydroxybenzoate => 3-Carboxy-cis,cis-muconate. 3,4-Dihydroxybenzoate + Oxygen <=> 3-Carboxy-cis,cis-muconate (R01631, EC 1.13.11.3). Catalysed by protocatechuate 3,4-dioxygenase, alpha subunit: pcaG (E4191_19185); protocatechuate 3,4-dioxygenase, beta subunit: pcaH (E4191_19190).
- 3-Carboxy-cis,cis-muconate => 2-Carboxy-2,5-dihydro-5-oxofuran-2-acetate. 2-Carboxy-2,5-dihydro-5-oxofuran-2-acetate <=> 3-Carboxy-cis,cis-muconate (R03307, EC 5.5.1.2). Catalysed by 3-carboxy-cis,cis-muconate cycloisomerase: E4191_19175.
- 2-Carboxy-2,5-dihydro-5-oxofuran-2-acetate => 2-Oxo-2,3-dihydrofuran-5-acetate. 2-Carboxy-2,5-dihydro-5-oxofuran-2-acetate <=> 2-Oxo-2,3-dihydrofuran-5-acetate + CO2 (R03470, EC 4.1.1.44). Catalysed by 4-carboxymuconolactone decarboxylase: E4191_11980, pcaC (E4191_19195).
- 4-Hydroxybenzoate => 3,4-Dihydroxybenzoate. 4-Hydroxybenzoate + Oxygen + NADPH + H+ <=> 3,4-Dihydroxybenzoate + NADP+ + H2O (R01298, EC 1.14.13.2). Catalysed by p-hydroxybenzoate 3-monooxygenase: pobA (E4191_19280).
- Benzoate => (1R,6S)-1,6-Dihydroxycyclohexa-2,4-diene-1-carboxylate. Benzoate + NADPH + H+ + Oxygen <=> (1R,6S)-1,6-Dihydroxycyclohexa-2,4-diene-1-carboxylate + NADP+ (R05622, EC 1.14.12.10). Catalysed by benzoate/toluate 1,2-dioxygenase subunit alpha: benA; benzoate/toluate 1,2-dioxygenase subunit beta: benB.
- epsilon-Caprolactone => 6-Hydroxyhexanoic acid. epsilon-Caprolactone + H2O <=> 6-Hydroxyhexanoic acid (R03751, EC 3.1.1.83). Catalysed by epsilon-lactone hydrolase: E4191_03985.
- (4R,7R)-4-Isopropenyl-7-methyl-2-oxo-oxepanone => (3R)-6-Hydroxy-3-isopropenyl-heptanoate. (4R,7R)-4-Isopropenyl-7-methyl-2-oxo-oxepanone + H2O <=> (3R)-6-Hydroxy-3-isopropenyl-heptanoate (R06390, EC 3.1.1.83). Catalysed by epsilon-lactone hydrolase: E4191_03985.
- Phenylpropanoate => cis-3-(Carboxy-ethyl)-3,5-cyclo-hexadiene-1,2-diol. Phenylpropanoate + Oxygen + NADH + H+ <=> cis-3-(Carboxy-ethyl)-3,5-cyclo-hexadiene-1,2-diol + NAD+ (R06782, EC 1.14.12.19). Catalysed by 3-phenylpropionate/trans-cinnamate dioxygenase ferredoxin reductase component: E4191_02335, E4191_19255.
- 1-Hydroxymethylnaphthalene => 1-Naphthaldehyde. 1-Hydroxymethylnaphthalene + NAD+ <=> 1-Naphthaldehyde + NADH + H+ (R06917, EC 1.1.1.1). Catalysed by S-(hydroxymethyl)glutathione dehydrogenase / alcohol dehydrogenase: E4191_14880.
- (2-Naphthyl)methanol => 2-Naphthaldehyde. (2-Naphthyl)methanol + NAD+ <=> 2-Naphthaldehyde + NADH + H+ (R06927, EC 1.1.1.1). Catalysed by S-(hydroxymethyl)glutathione dehydrogenase / alcohol dehydrogenase: E4191_14880.
- 2-Fluorobenzoate => 6-Fluorocyclohexadiene-cis,cis-1,2-diol-1-carboxylate. 2-Fluorobenzoate + NADH + H+ + Oxygen <=> 6-Fluorocyclohexadiene-cis,cis-1,2-diol-1-carboxylate + NAD+ (R08101, EC 1.14.12.10). Catalysed by benzoate/toluate 1,2-dioxygenase subunit alpha: benA; benzoate/toluate 1,2-dioxygenase subunit beta: benB.
- 3-Fluorobenzoate => 5-Fluorocyclohexadiene-cis,cis-1,2-diol-1-carboxylate. 3-Fluorobenzoate + NADH + H+ + Oxygen <=> 5-Fluorocyclohexadiene-cis,cis-1,2-diol-1-carboxylate + NAD+ (R08109, EC 1.14.12.10). Catalysed by benzoate/toluate 1,2-dioxygenase subunit alpha: benA; benzoate/toluate 1,2-dioxygenase subunit beta: benB.
- 4-Fluorobenzoate => 4-Fluorocyclohexadiene-cis,cis-1,2-diol-1-carboxylate. 4-Fluorobenzoate + NADH + H+ + Oxygen <=> 4-Fluorocyclohexadiene-cis,cis-1,2-diol-1-carboxylate + NAD+ (R08110, EC 1.14.12.10). Catalysed by benzoate/toluate 1,2-dioxygenase subunit alpha: benA; benzoate/toluate 1,2-dioxygenase subunit beta: benB.

The pathway described above: Degradation of aromatic compounds - Paracoccus liaowanqingii
KEGG pathway plia01220
Class: Pathway map

Microorganisms are known to be capable of degrading diverse chemical substances including man-made chemicals in the environment that are mostly aromatic compounds. This diagram illustrates combination patterns of reaction modules for biodegradation of aromatic compounds, consisting of three main types of ring dihydroxylation modules, followed by meta- or ortho-cleavage modules, together with an optional preprocessing module for converting methyl group to carboxyl group on the aromatic ring.
